PWY2 in an organism or community that the file does not name
Subsystem of akk_GCF_000020225.1 (Zhangjyfree/fast-mic-manuscript), a genome-scale metabolic model of an organism or community that the file does not name. It holds 4 reactions and 1 gene.

reaction | equation | compartment | EC | gene rule | PMID
hydrogen-peroxide:hydrogen-peroxide oxidoreductase | 2 H2O2 -> 2 H2O + O2 | cytosol | 1.11.1.6, 1.11.1.21 | NC_010655_1_2080 | -
methanol:hydrogen-peroxide oxidoreductase | H2O2 + Methanol -> 2 H2O + Formaldehyde | cytosol | 1.11.1.6, 1.11.1.21 | NC_010655_1_2080 | -
Hydorogen-peroxide:hydrogen-peroxide oxidoreductase | 3 O2 + 2 3-Hydroxyanthranilate -> 3 H2O2 + Cinnavalininate | cytosol | 1.11.1.6, 1.11.1.21 | NC_010655_1_2080 | -
Hydorogen-peroxide:hydrogen-peroxide oxidoreductase | 4 O2 + 2 3-Hydroxyanthranilate -> 2 H+ + 2 H2O2 + Cinnavalininate + 2 O2- | cytosol | 1.11.1.6, 1.11.1.21 | NC_010655_1_2080 | -